De Novo Triacylglycerol Biosynthesis TG(20:1(11Z)/20:3(5Z,8Z,11Z)/22:5(7Z,10Z,13Z,16Z,19Z)) (SMP0076376, PW077392)

Organism: Bos taurus
Category: Metabolic

Reactions
1. NADH + Dihydroxyacetone phosphate + Hydrogen Ion => NAD + Glycerol 3-phosphate; catalyst: Glycerol-3-phosphate dehydrogenase [NAD(+)], cytoplasmic (GPD1)
2. Gondoyl-CoA + Glycerol 3-phosphate => Coenzyme A + LPA(20:1(11Z)/0:0); catalyst: Dihydroxyacetone phosphate acyltransferase (GNPAT)
3. Transport: LPA(20:1(11Z)/0:0) [Mitochondrial Outer Membrane] => LPA(20:1(11Z)/0:0) [Endoplasmic Reticulum Membrane]
4. LPA(20:1(11Z)/0:0) + Meadoyl-CoA => Coenzyme A + PA(20:1(11Z)/20:3(5Z,8Z,11Z)); catalyst: 1-acyl-sn-glycerol-3-phosphate acyltransferase alpha (AGPAT1)
5. Water + PA(20:1(11Z)/20:3(5Z,8Z,11Z)) => DG(20:1(11Z)/20:3(5Z,8Z,11Z)/0:0) + Phosphate; catalyst: Lipin 1 (LPIN1)
6. Clupanodonoyl-CoA + DG(20:1(11Z)/20:3(5Z,8Z,11Z)/0:0) => Coenzyme A + TG(20:1(11Z)/20:3(5Z,8Z,11Z)/22:5(7Z,10Z,13Z,16Z,19Z)); catalyst: Diacylglycerol O-acyltransferase 1 (DGAT1)

Linked pathways
Glycolysis via Dihydroxyacetone phosphate

Proteins
Glycerol-3-phosphate dehydrogenase [NAD(+)], cytoplasmic (GPD1, Q5EA88); Dihydroxyacetone phosphate acyltransferase (GNPAT, A4IF87); Lipin 1 (LPIN1, E1BPE8); Diacylglycerol O-acyltransferase 1 (DGAT1, Q8MK44); 1-acyl-sn-glycerol-3-phosphate acyltransferase alpha (AGPAT1, Q95JH2)

Metabolites
Clupanodonoyl-CoA; Coenzyme A; DG(20:1(11Z)/20:3(5Z,8Z,11Z)/0:0); Dihydroxyacetone phosphate; Glycerol 3-phosphate; Gondoyl-CoA; Hydrogen Ion; LPA(20:1(11Z)/0:0); Meadoyl-CoA; NAD; NADH; PA(20:1(11Z)/20:3(5Z,8Z,11Z)); Phosphate; TG(20:1(11Z)/20:3(5Z,8Z,11Z)/22:5(7Z,10Z,13Z,16Z,19Z)); Water

Summary
A triglyceride (TG, triacylglycerol, TAG, or triacylglyceride) is an ester derived from glycerol and three fatty acids. Triglycerides are the main constituents of body fat in humans and other animals, as well as vegetable fat. They are also present in the blood to enable the bidirectional transference of adipose fat and blood glucose from the liver, and are a major component of human skin oils (Wikipedia). De novo biosynthesis of triglycerides is also known as the phosphatidic acid pathway, and it is mainly associated with the liver and adipose tissue. All membrane-localized enzymes are coloured dark green in the image. First, dihydroxyacetone phosphate (or glycerone phosphate) from glycolysis is used by the cytosolic enzyme glycerol-3-phosphate dehydrogenase [NAD(+)] to synthesize sn-glycerol 3-phosphate. Second, the mitochondrial outer membrane enzyme glycerol-3-phosphate acyltransferase esterifies an acyl-group to the sn-1 position of sn-glycerol 3-phosphate to form 1-acyl-sn-glycerol 3-phosphate (lysophosphatidic acid or LPA). The next three steps are localized to the endoplasmic reticulum membrane. The enzyme 1-acyl-sn-glycerol-3-phosphate acyltransferase converts LPA into phosphatidic acid (1,2-diacyl-sn-glycerol 3-phosphate) by esterifying an acyl-group to the sn-2 position of the glycerol backbone. Next, magnesium-dependent phosphatidate phosphatase catalyzes the conversion of phosphatidic acid into diacylglycerol. Last, the enzyme diacylglycerol O-acyltransferase synthesizes triacylglycerol from diacylglycerol and a fatty acyl-CoA.